One subsystem of Swainston2016 - Reconstruction of human metabolic network (Recon 2.2) (WalhoutLab/eFPA), a genome-scale metabolic model of an organism or community that the file does not name: 5 reactions and 7 genes.

- water + hyaluronic acid → D-glucuronate + 2 proton + hyaluronan degradation product 1 in the lysosome. beta-glucuronidase, lysosomal (EC 3.2.1.31), encoded by HGNC:4696 or HGNC:5322.
- water + hyaluronan degradation product 1 → aldehydo-N-acetyl-D-glucosamine + 3-(4-deoxy-beta-D-gluc-4-enosyluronic acid)-N-acetyl-D-glucosamine in the lysosome. beta-N-acetylhexosaminidase, lysosomal (EC 3.2.1.52), encoded by (HGNC:4878 and HGNC:4879) or HGNC:4878 or HGNC:4879.
- 2 water + 3-(4-deoxy-beta-D-gluc-4-enosyluronic acid)-N-acetyl-D-glucosamine → aldehydo-N-acetyl-D-glucosamine + D-glucuronate in the lysosome. beta-glucuronidase, lysosomal (EC 3.2.1.31), encoded by HGNC:4696.
- UDP-N-acetyl-alpha-D-glucosamine(2-) [cytoplasm] + UDP-alpha-D-glucuronate(3-) [cytoplasm] → 2 proton [cytoplasm] + 3-(4-deoxy-beta-D-gluc-4-enosyluronic acid)-N-acetyl-D-glucosamine [extracellular space] + 2 UDP(3-) [cytoplasm]. hyaluronan synthase (EC 2.4.1.212), encoded by HGNC:4818 or HGNC:4819 or HGNC:4820.
- 2 proton [extracellular space] + 3-(4-deoxy-beta-D-gluc-4-enosyluronic acid)-N-acetyl-D-glucosamine [extracellular space] + UDP-N-acetyl-alpha-D-glucosamine(2-) [cytoplasm] + UDP-alpha-D-glucuronate(3-) [cytoplasm] → 2 proton [cytoplasm] + hyaluronic acid [extracellular space] + 2 UDP(3-) [cytoplasm]. hyaluronan synthase (EC 2.4.1.212), encoded by HGNC:4818 or HGNC:4819 or HGNC:4820.

Subsystem: Hyaluronan metabolism